Biosynthesis of vancomycin group antibiotics in Bordetella parapertussis (strain Bpp5)
Subsystem of Path2Models BMID000000142348, a genome-scale metabolic model of Bordetella parapertussis (strain Bpp5). It holds 1 reaction and 1 gene.
The model assigns no subsystems; reactions are grouped by the KEGG pathway of their KEGG reaction, so a group may be only a fragment of its pathway. Arrows are two-way because the pipeline did not curate directions.

1. dTDPglucose 4,6-hydro-lyase (MNXR5009_i), EC 4.2.1.46
   H2O + dTDP-4-dehydro-6-deoxy-alpha-D-glucose <-> dTDP-alpha-D-glucose  (intracellular)
   Genes: BN117_0172